One subsystem of Gut microbiome atlas model msp_1164, a genome-scale metabolic model of [Faecalibacterium] sp. CAG:1138 (metagenomic species pangenome msp_1164): 3 reactions.
The model file names no subsystems; reactions are grouped by the subsystem or pathway that their identifiers have in BiGG, VMH, KEGG or MetaCyc, so a group may be only a fragment of its pathway.

reaction | equation | compartment | EC | gene rule | PMID
rxn07804 | 2 NADPH + 2 H+ + Trinitrotoluene -> H2O + 2 NADP + 4-Hydroxylamino-2,6-dinitrotoluene | cytosol | 1.-.-.- | - | -
rxn07807 | 2 NADH + 2 H+ + Trinitrotoluene -> H2O + 2 NAD + 4-Hydroxylamino-2,6-dinitrotoluene | cytosol | 1.-.-.- | - | -
rxn07832 | 2 NADH + 2 H+ + Trinitrotoluene <-> H2O + 2 NAD + 2-Hydroxylamino-4,6-dinitrotoluene | cytosol | 1.-.-.- | - | -

Subsystem: Nitrotoluene degradation